Phenylalanine metabolism in Mycolicibacterium fortuitum
Subsystem of KBase model GCF_001307545.1, a genome-scale metabolic model of Mycolicibacterium fortuitum. It holds 11 reactions and 24 genes.
The model file names no subsystems; reactions are grouped by the subsystem or pathway that their identifiers have in BiGG, VMH, KEGG or MetaCyc, so a group may be only a fragment of its pathway.

1. (2E)-3-(cis-5,6-dihydroxycyclohexa-1,3-dien-1-yl)prop-2-enoate:NAD+ oxidoreductase (rxn04600_c0), EC 1.3.1.87
   NAD + cis-3-(3-Carboxyethenyl)-3,5-cyclohexadiene-1,2-diol ⇌ NADH + H+ + 2,3-dihydroxicinnamic acid  (cytosol)
   Genes: XA26_RS08110

2. 2-phenylacetamide amidohydrolase (rxn01843_c0), EC 3.5.1.4
   H2O + H+ + 2-Phenylacetamide ⇌ NH3 + PACT  (cytosol)
   Genes: XA26_RS25470 and XA26_RS08135 and XA26_RS16900 and XA26_RS07335

3. acetaldehyde:NAD+ oxidoreductase (CoA-acetylating) (rxn00171_c0), EC 1.2.1.10
   NAD + CoA + Acetaldehyde ⇌ NADH + Acetyl-CoA + H+  (cytosol)
   Genes: XA26_RS01240

4. 3-(2-hydroxyphenyl)propanoate,NADH2:oxygen oxidoreductase(3-hydroxylating) (rxn02416_c0), EC 1.14.13.4
   NADH + O2 + H+ + Melilotate → H2O + NAD + 2,3-Dihydroxyphenylpropanoate  (cytosol)
   Genes: XA26_RS20805 and XA26_RS10560 and XA26_RS28955

5. 3-(cis-5,6-dihydroxycyclohexa-1,3-dien-1-yl)propanoate:NAD+ oxidoreductase (rxn04599_c0), EC 1.3.1.87
   NAD + cis-3-(3-carboxyethyl)-3,5-cyclohexadiene-1,2-diol ⇌ NADH + H+ + 2,3-Dihydroxyphenylpropanoate  (cytosol)
   Genes: XA26_RS08110

6. (S)-3-hydroxyacyl-CoA:NAD+ oxidoreductase (rxn04750_c0), EC 1.1.1.157, 1.1.1.35
   NAD + 4 H+ + (3S)-3-Hydroxyadipyl-CoA ⇌ NADH + 3-Oxoadipyl-CoA  (cytosol)
   Genes: XA26_RS05450 and XA26_RS22525 and XA26_RS25525 and XA26_RS09720 and XA26_RS20835 and XA26_RS01995 and XA26_RS00530 and XA26_RS00770

7. 4-hydroxy-2-oxopentanoate pyruvate-lyase (acetaldehyde-forming) (rxn00540_c0), EC 4.1.3.39
   Pyruvate + Acetaldehyde ⇌ 4-Hydroxy-2-oxovalerate  (cytosol)
   Genes: XA26_RS08230 and XA26_RS04315 and XA26_RS10545

8. (2E)-3-(3-hydroxyphenyl)prop-2-enoate,NADH:oxygen oxidoreductase (2-hydroxylating) (rxn04602_c0), EC 1.14.13.127
   NADH + O2 + H+ + 3-Coumaric acid → H2O + NAD + 2,3-dihydroxicinnamic acid  (cytosol)
   Genes: XA26_RS20805 and XA26_RS10560 and XA26_RS28955

9. 2-oxopent-4-enoate hydratase (rxn01893_c0), EC 4.2.1.80
   H2O + Oxopent-4-enoate → 4-Hydroxy-2-oxovalerate  (cytosol)
   Genes: XA26_RS04305

10. 3-(3-hydroxyphenyl)propanoate,NADH:oxygen oxidoreductase (2-hydroxylating) (rxn04601_c0), EC 1.14.13.127
   NADH + O2 + H+ + Dihydro-3-coumaric acid → H2O + NAD + 2,3-Dihydroxyphenylpropanoate  (cytosol)
   Genes: XA26_RS20805 and XA26_RS10560 and XA26_RS28955

11. L-Phenylalanine:2-oxoglutarate aminotransferase (rxn00493_c0), EC 2.6.1.1, 2.6.1.5, 2.6.1.57
   2-Oxoglutarate + L-Phenylalanine ⇌ L-Glutamate + Phenylpyruvate  (cytosol)
   Genes: (XA26_RS14780 and XA26_RS27975) or XA26_RS07235

Genes: XA26_RS08110, XA26_RS25470, XA26_RS08135, XA26_RS16900, XA26_RS07335, XA26_RS01240, XA26_RS20805, XA26_RS10560, XA26_RS28955, XA26_RS05450, XA26_RS22525, XA26_RS25525, XA26_RS09720, XA26_RS20835, XA26_RS01995, XA26_RS00530, XA26_RS00770, XA26_RS08230, XA26_RS04315, XA26_RS10545, XA26_RS04305, XA26_RS14780, XA26_RS27975, XA26_RS07235